SRR9220324.asm1 (Gibbons-Lab/2021_microbiome_course_data): Cofactor and Prosthetic Group Metabolism
Organism: an organism or community that the file does not name
18 reactions and 17 genes.
The model file names no subsystems; reactions are grouped by the subsystem or pathway that their identifiers have in BiGG, VMH, KEGG or MetaCyc, so a group may be only a fragment of its pathway.

1. Alkaline phosphatase (Dihydroneopterin) (AKP1_2)
   2-Amino-4-hydroxy-6-(erythro-1,2,3-trihydroxypropyl)dihydropteridine triphosphate + 3 H2O → Dihydroneopterin + 2 H+ + 3 Phosphate  (cytosol)
   Genes: k141_75_6

2. 4-(cytidine 5'-diphospho)-2-C-methyl-D-erythritol kinase (CDPMEK_1)
   4-(cytidine 5'-diphospho)-2-C-methyl-D-erythritol + ATP → 2-phospho-4-(cytidine 5'-diphospho)-2-C-methyl-D-erythritol + ADP + H+  (cytosol)
   Genes: k141_245_6

3. Dephospho-CoA kinase (DPCOAK_1)
   ATP + Dephospho-CoA → ADP + CoA + H+  (cytosol)
   Genes: k141_240_227

4. GTP cyclohydrolase II (GTPCII_1)
   GTP + 3 H2O → 2 5 Diamino 6 hydroxy 4 5 phosphoribosylamino pyrimidine + Formate + 2 H+ + Diphosphate  (cytosol)

5. ATP:GTP 3'-diphosphotransferase (GTPDPK_1), EC 2.7.6.5
   ATP + GTP → AMP + Guanosine 3'-diphosphate 5'-triphosphate + H+  (cytosol)
   Genes: k141_88_190 or k141_88_221

6. Hydroxymethylpyrimidine kinase (ATP) (HMPK1_1)
   4-Amino-5-hydroxymethyl-2-methylpyrimidine + ATP → 4-Amino-2-methyl-5-phosphomethylpyrimidine + ADP + H+  (cytosol)
   Genes: k141_88_71

7. Lipoate-ATP adenylate transferase (LIPATPT_2)
   ATP + H+ + Lipoate → Lipoyl-AMP + Diphosphate  (cytosol)
   Genes: k141_180_15

8. NAD kinase (NADK_1)
   ATP + NAD+ → ADP + NADP+ + H+  (cytosol)
   Genes: k141_263_262

9. Phosphopantothenate-cysteine ligase (PPNCL2_1)
   D-4'-Phosphopantothenate + CTP + L-Cysteine → N-((R)-4-Phosphopantothenoyl)-L-cysteine + CMP + Diphosphate + H+  (cytosol)
   Genes: k141_240_10

10. Pyridoxal kinase (PYDXK_1)
   ATP + Pyridoxal → ADP + Pyridoxal 5'-phosphate + H+  (cytosol)
   Genes: k141_88_71

11. Riboflavin kinase (RBFK_1)
   ATP + Riboflavin C17H20N4O6 → ADP + FMN C17H19N4O9P + H+  (cytosol)
   Genes: k141_245_417

12. FMN adenylyltransferase (FMNAT_1)
   ATP + FMN C17H19N4O9P + H+ → FAD + Diphosphate  (cytosol)
   Genes: k141_245_417

13. Staphyloferrin A Mediated Iron Acquisition (SMIA1)
   Fe2+ + Staphyloferrin A ⇌ Iron bound extracellular staphyloferrin A  (extracellular space)
   Genes: k141_240_223

14. Staphyloferrin B Mediated Iron Acquisition (SMIB1)
   Fe2+ + Staphyloferrin B ⇌ Iron bound extracellular staphyloferrin B  (extracellular space)
   Genes: k141_240_223

15. Hydrogen peroxide reductase (thioredoxin) (THIORDXi), EC 1.11.1.15, 1.11.1.16
   Hydrogen peroxide + Reduced thioredoxin → 2 H2O + Oxidized thioredoxin  (cytosol)
   Genes: k141_180_6 or k141_243_46 or k141_263_251 or (k141_180_6 and k141_243_46) or (k141_243_45 and k141_243_46)

16. Glycine-cleavage complex (GCCa_1)
   GcvH N6-(lipoyl)lysine + Glycine + H+ → CO2 + S-Aminomethyldihydrolipoylprotein (gcvH)  (cytosol)
   Genes: k141_180_10

17. Glycine cleavage complex (GCCb_1)
   S-Aminomethyldihydrolipoylprotein (gcvH) + 5,6,7,8-Tetrahydrofolate → Dihydrolipolprotein (gcvH) + 5,10-Methylenetetrahydrofolate + Ammonium  (cytosol)
   Genes: k141_180_10

18. Glycine-cleavage complex (GCCc_1)
   Dihydrolipolprotein (gcvH) + NAD+ ⇌ GcvH N6-(lipoyl)lysine + H+ + NADH  (cytosol)
   Genes: k141_180_10 and k141_88_274

Genes: k141_75_6, k141_245_6, k141_240_227, k141_245_417, k141_180_10, k141_88_274, k141_88_190, k141_88_221, k141_88_71, k141_180_15, k141_263_262, k141_240_10, k141_240_223, k141_180_6, k141_243_46, k141_263_251, k141_243_45